A KEGG organism pathway
Organism: Amycolatopsis mediterranei S699 (Prokaryotes > Bacteria > Actinomycetota > Amycolatopsis)
Derived from the reference map by orthology, which does not show that the pathway is active here.

## Reaction sequence 1
(1) Pyruvate => (S)-2-Acetolactate. (S)-2-Acetolactate + CO2 <=> 2 Pyruvate (R00226, EC 2.2.1.6). Catalysed by acetolactate synthase I/II/III large subunit: ilvB (AMES_0334), ilvB (AMES_1673), ilvB (AMES_2593), ilvB (AMES_2986), ilvB (AMES_7766); acetolactate synthase I/III small subunit: ilvH (AMES_1674).
(2) (S)-2-Acetolactate <=> 3-Hydroxy-3-methyl-2-oxobutanoic acid (R05071, EC 1.1.1.86). Catalysed by ketol-acid reductoisomerase: ilvC (AMES_1675).
(3) 3-Hydroxy-3-methyl-2-oxobutanoic acid => (R)-2,3-Dihydroxy-3-methylbutanoate. (R)-2,3-Dihydroxy-3-methylbutanoate + NADP+ <=> 3-Hydroxy-3-methyl-2-oxobutanoic acid + NADPH + H+ (R04440, EC 1.1.1.86). Catalysed by ketol-acid reductoisomerase: ilvC.
- Alternative to steps 2-3: (S)-2-Acetolactate => (R)-2,3-Dihydroxy-3-methylbutanoate. (R)-2,3-Dihydroxy-3-methylbutanoate + NADP+ <=> (S)-2-Acetolactate + NADPH + H+ (R04439, EC 1.1.1.86). Catalysed by ketol-acid reductoisomerase: ilvC.
(4) (R)-2,3-Dihydroxy-3-methylbutanoate => 3-Methyl-2-oxobutanoic acid. (R)-2,3-Dihydroxy-3-methylbutanoate <=> 3-Methyl-2-oxobutanoic acid + H2O (R04441, EC 4.2.1.9). Catalysed by dihydroxy-acid dehydratase: ilvD (AMES_1671), ilvD (AMES_7390).
(5) 3-Methyl-2-oxobutanoic acid <=> L-Valine. L-Valine + 2-Oxoglutarate <=> 3-Methyl-2-oxobutanoic acid + L-Glutamate (R01214, EC 2.6.1.42). Catalysed by branched-chain amino acid aminotransferase: ilvE (AMES_2159), ilvE (AMES_4696).
(6) New starting compound: 2-Oxobutanoate => (S)-2-Aceto-2-hydroxybutanoate. Pyruvate + 2-Oxobutanoate <=> (S)-2-Aceto-2-hydroxybutanoate + CO2 (R08648, EC 2.2.1.6). Catalysed by acetolactate synthase I/II/III large subunit: ilvB; acetolactate synthase I/III small subunit: ilvH.
(7) (S)-2-Aceto-2-hydroxybutanoate <=> (R)-3-Hydroxy-3-methyl-2-oxopentanoate (R05069, EC 1.1.1.86). Catalysed by ketol-acid reductoisomerase: ilvC.
(8) (R)-3-Hydroxy-3-methyl-2-oxopentanoate => (R)-2,3-Dihydroxy-3-methylpentanoate. (R)-2,3-Dihydroxy-3-methylpentanoate + NADP+ <=> (R)-3-Hydroxy-3-methyl-2-oxopentanoate + NADPH + H+ (R05068, EC 1.1.1.86). Catalysed by ketol-acid reductoisomerase: ilvC.
(9) (R)-2,3-Dihydroxy-3-methylpentanoate => (S)-3-Methyl-2-oxopentanoic acid. (R)-2,3-Dihydroxy-3-methylpentanoate <=> (S)-3-Methyl-2-oxopentanoic acid + H2O (R05070, EC 4.2.1.9). Catalysed by dihydroxy-acid dehydratase: ilvD.
(10) (S)-3-Methyl-2-oxopentanoic acid <=> L-Isoleucine. L-Isoleucine + 2-Oxoglutarate <=> (S)-3-Methyl-2-oxopentanoic acid + L-Glutamate (R02199, EC 2.6.1.42). Catalysed by branched-chain amino acid aminotransferase: ilvE.

## Reaction sequence 2
(1) L-Aspartate => 4-Phospho-L-aspartate. ATP + L-Aspartate <=> ADP + 4-Phospho-L-aspartate (R00480, EC 2.7.2.4). Catalysed by aspartate kinase: lysC (AMES_8748).
(2) 4-Phospho-L-aspartate => L-Aspartate 4-semialdehyde. L-Aspartate 4-semialdehyde + Orthophosphate + NADP+ <=> 4-Phospho-L-aspartate + NADPH + H+ (R02291, EC 1.2.1.11). Catalysed by aspartate-semialdehyde dehydrogenase: asd (AMES_8747).
(3) L-Aspartate 4-semialdehyde => (2S,4S)-4-Hydroxy-2,3,4,5-tetrahydrodipicolinate. L-Aspartate 4-semialdehyde + Pyruvate <=> (2S,4S)-4-Hydroxy-2,3,4,5-tetrahydrodipicolinate + H2O (R10147, EC 4.3.3.7). Catalysed by 4-hydroxy-tetrahydrodipicolinate synthase: dapA (AMES_6209), dapA (AMES_7318), dapA (AMES_8839).
(4) (2S,4S)-4-Hydroxy-2,3,4,5-tetrahydrodipicolinate => 2,3,4,5-Tetrahydrodipicolinate. 2,3,4,5-Tetrahydrodipicolinate + NAD+ + H2O <=> (2S,4S)-4-Hydroxy-2,3,4,5-tetrahydrodipicolinate + NADH + H+ (R04198, EC 1.17.1.8). Catalysed by 4-hydroxy-tetrahydrodipicolinate reductase: dapB (AMES_6225). Alternatively: 2,3,4,5-Tetrahydrodipicolinate + NADP+ + H2O <=> (2S,4S)-4-Hydroxy-2,3,4,5-tetrahydrodipicolinate + NADPH + H+ (R04199, EC 1.17.1.8). Catalysed by 4-hydroxy-tetrahydrodipicolinate reductase: dapB.
(5) 2,3,4,5-Tetrahydrodipicolinate => N-Succinyl-2-L-amino-6-oxoheptanedioate. Succinyl-CoA + 2,3,4,5-Tetrahydrodipicolinate + H2O <=> CoA + N-Succinyl-2-L-amino-6-oxoheptanedioate (R04365, EC 2.3.1.117). Catalysed by 2,3,4,5-tetrahydropyridine-2,6-dicarboxylate N-succinyltransferase: dapD (AMES_1027).
(6) N-Succinyl-2-L-amino-6-oxoheptanedioate => N-Succinyl-LL-2,6-diaminoheptanedioate. N-Succinyl-LL-2,6-diaminoheptanedioate + 2-Oxoglutarate <=> N-Succinyl-2-L-amino-6-oxoheptanedioate + L-Glutamate (R04475, EC 2.6.1.17). Catalysed by acetylornithine/N-succinyldiaminopimelate aminotransferase: argD (AMES_5957); N-succinyldiaminopimelate aminotransferase: AMES_0419.
(7) N-Succinyl-LL-2,6-diaminoheptanedioate => LL-2,6-Diaminoheptanedioate. N-Succinyl-LL-2,6-diaminoheptanedioate + H2O <=> Succinate + LL-2,6-Diaminoheptanedioate (R02734, EC 3.5.1.18). Catalysed by succinyl-diaminopimelate desuccinylase: dapE (AMES_1029).
(8) LL-2,6-Diaminoheptanedioate <=> meso-2,6-Diaminoheptanedioate (R02735, EC 5.1.1.7). Catalysed by diaminopimelate epimerase: dapF (AMES_2358).
(9) meso-2,6-Diaminoheptanedioate => L-Lysine. meso-2,6-Diaminoheptanedioate <=> L-Lysine + CO2 (R00451, EC 4.1.1.20). Catalysed by diaminopimelate decarboxylase: lysA (AMES_3588), lysA (AMES_3975), lysA (AMES_5164), lysA (AMES_7679), lysA (AMES_8842).

## Reaction sequence 3 (genes listed for only part of it)
(1) L-Aspartate => 4-Phospho-L-aspartate. Reaction R00480 (lysC), as in step 1 of reaction sequence 2.
(2) 4-Phospho-L-aspartate => L-Aspartate 4-semialdehyde. Reaction R02291 (asd), as in step 2 of reaction sequence 2.
(3) L-Aspartate 4-semialdehyde => L-Homoserine. L-Homoserine + NAD+ <=> L-Aspartate 4-semialdehyde + NADH + H+ (R01773, EC 1.1.1.3). Catalysed by homoserine dehydrogenase: thrA (AMES_7678). Alternatively: L-Homoserine + NADP+ <=> L-Aspartate 4-semialdehyde + NADPH + H+ (R01775, EC 1.1.1.3). Catalysed by homoserine dehydrogenase: thrA.
(4) L-Homoserine => O-Succinyl-L-homoserine. Succinyl-CoA + L-Homoserine <=> CoA + O-Succinyl-L-homoserine (R01777, EC 2.3.1.46). Catalysed by homoserine O-acetyltransferase/O-succinyltransferase: metX (AMES_7810).
(5) O-Succinyl-L-homoserine => L-Cystathionine. O-Succinyl-L-homoserine + L-Cysteine <=> L-Cystathionine + Succinate (R03260, EC 2.5.1.48). Catalysed by cystathionine gamma-synthase: metB (AMES_0059), metB (AMES_7982).
(6) From the product of step 3: L-Homoserine => O-Phospho-L-homoserine. ATP + L-Homoserine <=> ADP + O-Phospho-L-homoserine (R01771, EC 2.7.1.39). Catalysed by homoserine kinase: thrB (AMES_7676).
(7) O-Phospho-L-homoserine => L-Cystathionine. Reaction R13363. No gene is listed for this step.
(8) L-Cystathionine => L-Homocysteine. L-Cystathionine + H2O <=> L-Homocysteine + Ammonia + Pyruvate (R01286, EC 4.4.1.13). Catalysed by cysteine-S-conjugate beta-lyase: AMES_8166.
(9) L-Homocysteine => L-Methionine. 5-Methyltetrahydrofolate + L-Homocysteine <=> Tetrahydrofolate + L-Methionine (R00946, EC 2.1.1.13). Catalysed by 5-methyltetrahydrofolate--homocysteine methyltransferase: metH (AMES_4860), metH (AMES_5113).

## Reaction sequence 4
(1) 5-Phospho-alpha-D-ribose 1-diphosphate => 1-(5-Phospho-D-ribosyl)-ATP. 1-(5-Phospho-D-ribosyl)-ATP + Diphosphate <=> ATP + 5-Phospho-alpha-D-ribose 1-diphosphate (R01071, EC 2.4.2.17). Catalysed by ATP phosphoribosyltransferase: hisG (AMES_4855).
(2) 1-(5-Phospho-D-ribosyl)-ATP => Phosphoribosyl-AMP. 1-(5-Phospho-D-ribosyl)-ATP + H2O <=> Phosphoribosyl-AMP + Diphosphate (R04035, EC 3.6.1.31). Catalysed by phosphoribosyl-ATP pyrophosphohydrolase: hisE (AMES_4856).
(3) Phosphoribosyl-AMP => 5-(5-Phospho-D-ribosylaminoformimino)-1-(5-phosphoribosyl)-imidazole-4-carboxamide. Phosphoribosyl-AMP + H2O <=> 5-(5-Phospho-D-ribosylaminoformimino)-1-(5-phosphoribosyl)-imidazole-4-carboxamide (R04037, EC 3.5.4.19). Catalysed by phosphoribosyl-AMP cyclohydrolase: hisI (AMES_2258).
(4) 5-(5-Phospho-D-ribosylaminoformimino)-1-(5-phosphoribosyl)-imidazole-4-carboxamide <=> N-(5'-Phospho-D-1'-ribulosylformimino)-5-amino-1-(5''-phospho-D-ribosyl)-4-imidazolecarboxamide (R04640, EC 5.3.1.16). Catalysed by phosphoribosyl isomerase A: hisA (AMES_2245).
(5) N-(5'-Phospho-D-1'-ribulosylformimino)-5-amino-1-(5''-phospho-D-ribosyl)-4-imidazolecarboxamide => D-erythro-1-(Imidazol-4-yl)glycerol 3-phosphate. N-(5'-Phospho-D-1'-ribulosylformimino)-5-amino-1-(5''-phospho-D-ribosyl)-4-imidazolecarboxamide + L-Glutamine <=> D-erythro-1-(Imidazol-4-yl)glycerol 3-phosphate + 1-(5'-Phosphoribosyl)-5-amino-4-imidazolecarboxamide + L-Glutamate (R04558, EC 4.3.2.10). Catalysed by imidazole glycerol-phosphate synthase subunit HisF: hisF (AMES_2256); imidazole glycerol-phosphate synthase subunit HisH: hisH (AMES_2243).
(6) D-erythro-1-(Imidazol-4-yl)glycerol 3-phosphate => 3-(Imidazol-4-yl)-2-oxopropyl phosphate. D-erythro-1-(Imidazol-4-yl)glycerol 3-phosphate <=> 3-(Imidazol-4-yl)-2-oxopropyl phosphate + H2O (R03457, EC 4.2.1.19). Catalysed by imidazoleglycerol-phosphate dehydratase: hisB (AMES_2230).
(7) 3-(Imidazol-4-yl)-2-oxopropyl phosphate => L-Histidinol phosphate. L-Histidinol phosphate + 2-Oxoglutarate <=> 3-(Imidazol-4-yl)-2-oxopropyl phosphate + L-Glutamate (R03243, EC 2.6.1.9). Catalysed by histidinol-phosphate aminotransferase: hisC (AMES_0267), hisC (AMES_2228), hisC (AMES_6943).
(8) L-Histidinol phosphate => L-Histidinol. L-Histidinol phosphate + H2O <=> L-Histidinol + Orthophosphate (R03013, EC 3.1.3.15). Catalysed by histidinol-phosphatase (PHP family): AMES_4556; histidinol-phosphatase: suhB (AMES_0975).
(9) L-Histidinol => L-Histidinal. L-Histidinol + NAD+ <=> L-Histidinal + NADH + H+ (R03012, EC 1.1.1.23). Catalysed by histidinol dehydrogenase: hisD (AMES_2227).
(10) L-Histidinal => L-Histidine. L-Histidinal + H2O + NAD+ <=> L-Histidine + NADH + H+ (R01163, EC 1.1.1.23). Catalysed by histidinol dehydrogenase: hisD.

## Reaction sequence 5
(1) Glycerone phosphate <=> D-Glyceraldehyde 3-phosphate. D-Glyceraldehyde 3-phosphate <=> Glycerone phosphate (R01015, EC 5.3.1.1). Catalysed by triosephosphate isomerase (TIM): tpiA (AMES_2772).
(2) D-Glyceraldehyde 3-phosphate <=> 3-Phospho-D-glyceroyl phosphate. D-Glyceraldehyde 3-phosphate + Orthophosphate + NAD+ <=> 3-Phospho-D-glyceroyl phosphate + NADH + H+ (R01061, EC 1.2.1.12). Catalysed by glyceraldehyde 3-phosphate dehydrogenase (phosphorylating): gapA (AMES_2770).
(3) 3-Phospho-D-glyceroyl phosphate <=> 3-Phospho-D-glycerate. ATP + 3-Phospho-D-glycerate <=> ADP + 3-Phospho-D-glyceroyl phosphate (R01512, EC 2.7.2.3). Catalysed by phosphoglycerate kinase: pgk (AMES_2771).
(4) 3-Phospho-D-glycerate <=> 2-Phospho-D-glycerate. 2-Phospho-D-glycerate <=> 3-Phospho-D-glycerate (R01518, EC 5.4.2.11). Catalysed by 2,3-bisphosphoglycerate-dependent phosphoglycerate mutase: gpm (AMES_0456).
(5) 2-Phospho-D-glycerate <=> Phosphoenolpyruvate. 2-Phospho-D-glycerate <=> Phosphoenolpyruvate + H2O (R00658, EC 4.2.1.11). Catalysed by enolase 1/2/3: eno (AMES_8019), eno (AMES_8073).
(6) Phosphoenolpyruvate => Pyruvate. ATP + Pyruvate <=> ADP + Phosphoenolpyruvate (R00200, EC 2.7.1.40). Catalysed by pyruvate kinase: pyk (AMES_2442).

## Reaction sequence 6
(1) L-Glutamate => N-Acetyl-L-glutamate. Acetyl-CoA + L-Glutamate <=> CoA + N-Acetyl-L-glutamate (R00259, EC 2.3.1.1). Catalysed by amino-acid N-acetyltransferase: argA (AMES_6194); glutamate N-acetyltransferase / amino-acid N-acetyltransferase: argJ (AMES_5959); N-acetylglutamate synthase: AMES_1020.
(2) N-Acetyl-L-glutamate => N-Acetyl-L-glutamate 5-phosphate. ATP + N-Acetyl-L-glutamate <=> ADP + N-Acetyl-L-glutamate 5-phosphate (R02649, EC 2.7.2.8). Catalysed by acetylglutamate kinase: argB (AMES_5958).
(3) N-Acetyl-L-glutamate 5-phosphate => N-Acetyl-L-glutamate 5-semialdehyde. N-Acetyl-L-glutamate 5-semialdehyde + Orthophosphate + NADP+ <=> N-Acetyl-L-glutamate 5-phosphate + NADPH + H+ (R03443, EC 1.2.1.38). Catalysed by N-acetyl-gamma-glutamyl-phosphate reductase: argC (AMES_5960).
(4) N-Acetyl-L-glutamate 5-semialdehyde => N-Acetylornithine. N-Acetylornithine + 2-Oxoglutarate <=> N-Acetyl-L-glutamate 5-semialdehyde + L-Glutamate (R02283, EC 2.6.1.11). Catalysed by acetylornithine/N-succinyldiaminopimelate aminotransferase: argD.
(5) N-Acetylornithine => L-Ornithine. N-Acetylornithine + L-Glutamate <=> L-Ornithine + N-Acetyl-L-glutamate (R02282, EC 2.3.1.35). Catalysed by glutamate N-acetyltransferase / amino-acid N-acetyltransferase: argJ.

## Reaction sequence 7
(1) D-Fructose 6-phosphate + D-Glyceraldehyde 3-phosphate <=> D-Erythrose 4-phosphate + D-Xylulose 5-phosphate (R01067, EC 2.2.1.1). Catalysed by transketolase: AMES_0649, AMES_0650, AMES_2237, AMES_2238, tktA (AMES_2781).
(2) D-Erythrose 4-phosphate + D-Fructose 6-phosphate <=> Sedoheptulose 7-phosphate + D-Glyceraldehyde 3-phosphate. Sedoheptulose 7-phosphate + D-Glyceraldehyde 3-phosphate <=> D-Erythrose 4-phosphate + D-Fructose 6-phosphate (R08575, EC 2.2.1.2). Catalysed by transaldolase: talA (AMES_2780).
(3) Sedoheptulose 7-phosphate + D-Glyceraldehyde 3-phosphate <=> D-Ribose 5-phosphate + D-Xylulose 5-phosphate (R01641, EC 2.2.1.1). Catalysed by transketolase: AMES_0649, AMES_0650, AMES_2237, AMES_2238, tktA.
(4) D-Xylulose 5-phosphate <=> D-Ribulose 5-phosphate. D-Ribulose 5-phosphate <=> D-Xylulose 5-phosphate (R01529, EC 5.1.3.1). Catalysed by ribulose-phosphate 3-epimerase: rpe (AMES_2743).
(5) D-Ribulose 5-phosphate <=> D-Ribose 5-phosphate. D-Ribose 5-phosphate <=> D-Ribulose 5-phosphate (R01056, EC 5.3.1.6). Catalysed by ribose 5-phosphate isomerase B: rpiB (AMES_6709).

## Reaction sequence 8
(1) 3-Phospho-D-glycerate <=> 3-Phosphonooxypyruvate. 3-Phospho-D-glycerate + NAD+ <=> 3-Phosphonooxypyruvate + NADH + H+ (R01513, EC 1.1.1.95). Catalysed by D-3-phosphoglycerate dehydrogenase / 2-oxoglutarate reductase: serA (AMES_1682).
(2) 3-Phosphonooxypyruvate <=> O-Phospho-L-serine. O-Phospho-L-serine + 2-Oxoglutarate <=> 3-Phosphonooxypyruvate + L-Glutamate (R04173, EC 2.6.1.52). Catalysed by phosphoserine aminotransferase: serC (AMES_8332).
(3) O-Phospho-L-serine => L-Serine. O-Phospho-L-serine + H2O <=> L-Serine + Orthophosphate (R00582, EC 3.1.3.3). Catalysed by phosphoserine phosphatase: serB (AMES_7611).

## Reaction sequence 9
(1) Oxaloacetate + Acetyl-CoA => Citrate. Citrate + CoA <=> Acetyl-CoA + H2O + Oxaloacetate (R00351, EC 2.3.3.1). Catalysed by citrate synthase: gltA (AMES_4794), gltA (AMES_8297), gltA (AMES_8322).
(2) Citrate => Isocitrate. Citrate <=> cis-Aconitate + H2O (R01325, EC 4.2.1.3). Catalysed by aconitate hydratase: acnA (AMES_4896). Then: Isocitrate <=> cis-Aconitate + H2O (R01900, EC 4.2.1.3). Catalysed by aconitate hydratase: acnA. Alternatively: Citrate <=> Isocitrate (R01324, EC 4.2.1.3). Catalysed by aconitate hydratase: acnA.
(3) Isocitrate => 2-Oxoglutarate. Isocitrate + NADP+ <=> Oxalosuccinate + NADPH + H+ (R01899, EC 1.1.1.42). Catalysed by isocitrate dehydrogenase: icd (AMES_0831). Then: Oxalosuccinate <=> 2-Oxoglutarate + CO2 (R00268, EC 1.1.1.42). Catalysed by isocitrate dehydrogenase: icd. Alternatively: Isocitrate + NADP+ <=> 2-Oxoglutarate + CO2 + NADPH + H+ (R00267, EC 1.1.1.42). Catalysed by isocitrate dehydrogenase: icd.

## Reaction sequence 10
(1) L-Glutamate => L-Glutamyl 5-phosphate. ATP + L-Glutamate <=> ADP + L-Glutamyl 5-phosphate (R00239, EC 2.7.2.11). Catalysed by glutamate 5-kinase: proB (AMES_6604).
(2) L-Glutamyl 5-phosphate => L-Glutamate 5-semialdehyde. L-Glutamate 5-semialdehyde + Orthophosphate + NADP+ <=> L-Glutamyl 5-phosphate + NADPH + H+ (R03313, EC 1.2.1.41). Catalysed by glutamate-5-semialdehyde dehydrogenase: proA (AMES_6966).
(3) L-Glutamate 5-semialdehyde => (S)-1-Pyrroline-5-carboxylate. L-Glutamate 5-semialdehyde <=> (S)-1-Pyrroline-5-carboxylate + H2O (R03314). Non-enzymatic.
(4) (S)-1-Pyrroline-5-carboxylate => L-Proline. L-Proline + NADP+ <=> (S)-1-Pyrroline-5-carboxylate + NADPH + H+ (R01251, EC 1.5.1.2). Catalysed by pyrroline-5-carboxylate reductase: proC (AMES_0465).

## Reaction sequence 11
(1) Carbamoyl phosphate + L-Ornithine => L-Citrulline. Carbamoyl phosphate + L-Ornithine <=> Orthophosphate + L-Citrulline (R01398, EC 2.1.3.3). Catalysed by ornithine carbamoyltransferase: argF (AMES_5956).
(2) L-Citrulline + L-Aspartate => N-(L-Arginino)succinate. ATP + L-Citrulline + L-Aspartate <=> AMP + Diphosphate + N-(L-Arginino)succinate (R01954, EC 6.3.4.5). Catalysed by argininosuccinate synthase: argG (AMES_4363).
(3) N-(L-Arginino)succinate => L-Arginine + Fumarate. N-(L-Arginino)succinate <=> Fumarate + L-Arginine (R01086, EC 4.3.2.1). Catalysed by argininosuccinate lyase: argH (AMES_4702), argH (AMES_5952).

## Reaction sequence 12 (genes listed for only part of it)
(1) Phosphoenolpyruvate + D-Erythrose 4-phosphate => 2-Dehydro-3-deoxy-D-arabino-heptonate 7-phosphate. Phosphoenolpyruvate + D-Erythrose 4-phosphate + H2O <=> 2-Dehydro-3-deoxy-D-arabino-heptonate 7-phosphate + Orthophosphate (R01826, EC 2.5.1.54). Catalysed by 3-deoxy-7-phosphoheptulonate synthase: aroF (AMES_2285), aroF (AMES_2432).
(2) 2-Dehydro-3-deoxy-D-arabino-heptonate 7-phosphate => 3-Dehydroquinate. 2-Dehydro-3-deoxy-D-arabino-heptonate 7-phosphate <=> 3-Dehydroquinate + Orthophosphate (R03083, EC 4.2.3.4). Catalysed by 3-dehydroquinate synthase: AMES_2707.
(3) 3-Dehydroquinate => 3-Dehydroshikimate. 3-Dehydroquinate <=> 3-Dehydroshikimate + H2O (R03084, EC 4.2.1.10). Catalysed by 3-dehydroquinate dehydratase II: AMES_2708.
(4) 3-Dehydroshikimate => Shikimate. Reaction R02413. No gene is listed for this step.
(5) Shikimate => Shikimate 3-phosphate. ATP + Shikimate <=> ADP + Shikimate 3-phosphate (R02412, EC 2.7.1.71). Catalysed by shikimate kinase: aroK (AMES_2706).
(6) Shikimate 3-phosphate => 5-O-(1-Carboxyvinyl)-3-phosphoshikimate. Phosphoenolpyruvate + Shikimate 3-phosphate <=> Orthophosphate + 5-O-(1-Carboxyvinyl)-3-phosphoshikimate (R03460, EC 2.5.1.19). Catalysed by 3-phosphoshikimate 1-carboxyvinyltransferase: aroA (AMES_7654).
(7) 5-O-(1-Carboxyvinyl)-3-phosphoshikimate => Chorismate. 5-O-(1-Carboxyvinyl)-3-phosphoshikimate <=> Chorismate + Orthophosphate (R01714, EC 4.2.3.5). Catalysed by chorismate synthase: aroC (AMES_2705).

## Reaction sequence 13
(1) Chorismate => Anthranilate. Chorismate + Ammonia <=> Anthranilate + Pyruvate + H2O (R00985, EC 4.1.3.27). Catalysed by anthranilate synthase component I: trpE (AMES_2265). Alternatively: Chorismate + L-Glutamine <=> Anthranilate + Pyruvate + L-Glutamate (R00986, EC 4.1.3.27). Catalysed by anthranilate synthase component I: trpE.
(2) Anthranilate => N-(5-Phospho-D-ribosyl)anthranilate. N-(5-Phospho-D-ribosyl)anthranilate + Diphosphate <=> Anthranilate + 5-Phospho-alpha-D-ribose 1-diphosphate (R01073, EC 2.4.2.18). Catalysed by anthranilate phosphoribosyltransferase: trpD (AMES_2174).
(3) N-(5-Phospho-D-ribosyl)anthranilate <=> 1-(2-Carboxyphenylamino)-1-deoxy-D-ribulose 5-phosphate (R03509, EC 5.3.1.24). Catalysed by phosphoribosyl isomerase A: hisA.
(4) 1-(2-Carboxyphenylamino)-1-deoxy-D-ribulose 5-phosphate => Indoleglycerol phosphate. 1-(2-Carboxyphenylamino)-1-deoxy-D-ribulose 5-phosphate <=> Indoleglycerol phosphate + CO2 + H2O (R03508, EC 4.1.1.48). Catalysed by indole-3-glycerol phosphate synthase: trpC (AMES_2267).
(5) Indoleglycerol phosphate => L-Tryptophan. L-Serine + Indoleglycerol phosphate <=> L-Tryptophan + D-Glyceraldehyde 3-phosphate + H2O (R02722, EC 4.2.1.20). Catalysed by tryptophan synthase alpha chain: trpA (AMES_2269); tryptophan synthase beta chain: trpB (AMES_2268); tryptophan synthase beta chain: trpB (AMES_6894).

## Reaction sequence 14
(1) Chorismate <=> Prephenate (R01715, EC 5.4.99.5). Catalysed by chorismate mutase: AMES_0794, AMES_1164.
(2) Prephenate => Phenylpyruvate. Prephenate <=> Phenylpyruvate + H2O + CO2 (R01373, EC 4.2.1.51). Catalysed by prephenate dehydratase: pheA (AMES_0177).
(3) Phenylpyruvate => L-Phenylalanine. L-Phenylalanine + 2-Oxoglutarate <=> Phenylpyruvate + L-Glutamate (R00694, EC 2.6.1.9). Catalysed by histidinol-phosphate aminotransferase: hisC.

## Reaction sequence 15
(1) Chorismate => Prephenate. Reaction R01715 (AMES_0794, AMES_1164), as in step 1 of reaction sequence 14.
(2) Prephenate => 3-(4-Hydroxyphenyl)pyruvate. Prephenate + NAD+ <=> 3-(4-Hydroxyphenyl)pyruvate + CO2 + NADH + H+ (R01728, EC 1.3.1.12). Catalysed by prephenate dehydrogenase: AMES_0305.
(3) 3-(4-Hydroxyphenyl)pyruvate => L-Tyrosine. L-Tyrosine + 2-Oxoglutarate <=> 3-(4-Hydroxyphenyl)pyruvate + L-Glutamate (R00734, EC 2.6.1.9). Catalysed by histidinol-phosphate aminotransferase: hisC.

## Reaction sequence 16 (genes listed for only part of it)
(1) Pyruvate => (R)-2-Methylmalate. Reaction R07399. No gene is listed for this step.
(2) (R)-2-Methylmalate => 2-Methylmaleate. (R)-2-Methylmalate <=> 2-Methylmaleate + H2O (R03896, EC 4.2.1.35). Catalysed by 3-isopropylmalate/(R)-2-methylmalate dehydratase large subunit: leuC (AMES_1710); 3-isopropylmalate/(R)-2-methylmalate dehydratase small subunit: leuD (AMES_1711).
(3) 2-Methylmaleate => D-erythro-3-Methylmalate. 2-Methylmaleate + H2O <=> D-erythro-3-Methylmalate (R03898, EC 4.2.1.35). Catalysed by 3-isopropylmalate/(R)-2-methylmalate dehydratase large subunit: leuC; 3-isopropylmalate/(R)-2-methylmalate dehydratase small subunit: leuD.
(4) D-erythro-3-Methylmalate => 2-Oxobutanoate. 2-Oxobutanoate + CO2 + NADH + H+ <=> D-erythro-3-Methylmalate + NAD+ (R00994, EC 1.1.1.85). Catalysed by 3-isopropylmalate dehydrogenase: leuB (AMES_1684).

## Reaction sequence 17 (genes listed for only part of it)
(1) D-Ribulose 5-phosphate + Formaldehyde <=> D-arabino-Hex-3-ulose 6-phosphate. Reaction R05338. No gene is listed for this step.
(2) D-arabino-Hex-3-ulose 6-phosphate <=> D-Fructose 6-phosphate. Reaction R05339. No gene is listed for this step.
(3) D-Fructose 6-phosphate <=> D-Fructose 1,6-bisphosphate. ATP + D-Fructose 6-phosphate <=> ADP + D-Fructose 1,6-bisphosphate (R00756, EC 2.7.1.11). Catalysed by ATP-dependent phosphofructokinase / diphosphate-dependent phosphofructokinase: pfk (AMES_2433).
(4) D-Fructose 1,6-bisphosphate <=> D-Glyceraldehyde 3-phosphate. D-Fructose 1,6-bisphosphate <=> Glycerone phosphate + D-Glyceraldehyde 3-phosphate (R01068, EC 4.1.2.13). Catalysed by fructose-bisphosphate aldolase, class II: fbaA (AMES_3877), fbaA (AMES_8973).

## Further reactions
- L-Threonine => 2-Oxobutanoate. L-Threonine <=> 2-Oxobutanoate + Ammonia (R00996, EC 4.3.1.19). Catalysed by threonine dehydratase: ilvA (AMES_1623), ilvA (AMES_3283), ilvA (AMES_5790), ilvA (AMES_7979), ilvA (AMES_8450).
- L-Methionine => S-Adenosyl-L-methionine. Orthophosphate + Diphosphate + S-Adenosyl-L-methionine <=> ATP + L-Methionine + H2O (R00177, EC 2.5.1.6). Catalysed by S-adenosylmethionine synthetase: metK (AMES_2730).
- L-Arginine => L-Ornithine + Urea. L-Arginine + H2O <=> L-Ornithine + Urea (R00551, EC 3.5.3.1). Catalysed by arginase: rocF (AMES_1749).
- O-Phospho-L-homoserine => L-Threonine. O-Phospho-L-homoserine + H2O <=> L-Threonine + Orthophosphate (R01466, EC 4.2.3.1). Catalysed by threonine synthase: thrC (AMES_2007), thrC (AMES_4548), thrC (AMES_6588), thrC (AMES_7677).
- L-Arogenate => L-Phenylalanine. L-Arogenate <=> L-Phenylalanine + H2O + CO2 (R00691, EC 4.2.1.51). Catalysed by prephenate dehydratase: pheA.
- O-Acetyl-L-serine + Hydrogen sulfide => L-Cysteine. O-Acetyl-L-serine + Hydrogen sulfide <=> L-Cysteine + Acetate (R00897, EC 2.5.1.47). Catalysed by cysteine synthase: cysK (AMES_0505), cysK (AMES_8164).
- L-Serine + L-Homocysteine => L-Cystathionine. L-Serine + L-Homocysteine <=> L-Cystathionine + H2O (R01290, EC 4.2.1.22). Catalysed by cystathionine beta-synthase: AMES_7985.
- D-Ribose 5-phosphate => 5-Phospho-alpha-D-ribose 1-diphosphate. ATP + D-Ribose 5-phosphate <=> AMP + 5-Phospho-alpha-D-ribose 1-diphosphate (R01049, EC 2.7.6.1). Catalysed by ribose-phosphate pyrophosphokinase: prsA (AMES_0080), prsA (AMES_8108).
- L-Aspartate 4-semialdehyde => L-2,4-Diaminobutanoate. L-Glutamate + L-Aspartate 4-semialdehyde <=> 2-Oxoglutarate + L-2,4-Diaminobutanoate (R06977, EC 2.6.1.76). Catalysed by diaminobutyrate-2-oxoglutarate transaminase: ectB (AMES_8465).
- Pyruvate => Oxaloacetate. ATP + Pyruvate + HCO3- <=> ADP + Orthophosphate + Oxaloacetate (R00344, EC 6.4.1.1). Catalysed by pyruvate carboxylase: pyc (AMES_1748).
- 3-Methyl-2-oxobutanoic acid => alpha-Isopropylmalate. alpha-Isopropylmalate + CoA <=> Acetyl-CoA + 3-Methyl-2-oxobutanoic acid + H2O (R01213, EC 2.3.3.13). Catalysed by 2-isopropylmalate synthase: leuA (AMES_1685), leuA (AMES_8751).
- alpha-Isopropylmalate => (2R,3S)-3-Isopropylmalate. (2R,3S)-3-Isopropylmalate <=> alpha-Isopropylmalate (R10170, EC 4.2.1.33). Catalysed by 3-isopropylmalate/(R)-2-methylmalate dehydratase large subunit: leuC; 3-isopropylmalate/(R)-2-methylmalate dehydratase small subunit: leuD.
- (2R,3S)-3-Isopropylmalate => 4-Methyl-2-oxopentanoate. (2R,3S)-3-Isopropylmalate + NAD+ <=> 4-Methyl-2-oxopentanoate + CO2 + NADH + H+ (R10052, EC 1.1.1.85). Catalysed by 3-isopropylmalate dehydrogenase: leuB.
- L-Aspartate => L-Asparagine. ATP + L-Aspartate + L-Glutamine + H2O <=> AMP + Diphosphate + L-Asparagine + L-Glutamate (R00578, EC 6.3.5.4). Catalysed by asparagine synthase (glutamine-hydrolysing): asnB (AMES_0549), asnB (AMES_1877), asnB (AMES_2170), asnB (AMES_6817).
- L-Glutamate => L-Glutamine. ATP + L-Glutamate + Ammonia <=> ADP + Orthophosphate + L-Glutamine (R00253, EC 6.3.1.2). Catalysed by glutamine synthetase: glnA2 (AMES_1213), glnA (AMES_1222), glnA4-1 (AMES_1794), glnA3-1 (AMES_2274), glnA3-2 (AMES_2560), glnA4-2 (AMES_2667).
- L-Glutamine => L-Glutamate. 2 L-Glutamate + NADP+ <=> L-Glutamine + 2-Oxoglutarate + NADPH + H+ (R00114, EC 1.4.1.13). Catalysed by glutamate synthase (NADPH) large chain: gltB (AMES_2280), gltB (AMES_6928); glutamate synthase (NADPH) small chain: gltD (AMES_2281), gltD (AMES_6929).
- L-Threonine <=> Glycine. L-Threonine <=> Glycine + Acetaldehyde (R00751, EC 4.1.2.48). Catalysed by threonine aldolase: ltaA (AMES_4700), ltaA (AMES_8938).
- Glycine <=> L-Serine. 5,10-Methylenetetrahydrofolate + Glycine + H2O <=> Tetrahydrofolate + L-Serine (R00945, EC 2.1.2.1). Catalysed by glycine hydroxymethyltransferase: glyA (AMES_1803), glyA (AMES_7442), glyA (AMES_8626).
- L-Serine => Pyruvate. L-Serine <=> Pyruvate + Ammonia (R00220, EC 4.3.1.17, 4.3.1.19). Catalysed by L-serine dehydratase: sdaA (AMES_1805); threonine dehydratase: ilvA.
- (S)-1-Pyrroline-5-carboxylate => L-Proline. L-Proline + NAD+ <=> (S)-1-Pyrroline-5-carboxylate + NADH + H+ (R01248, EC 1.5.1.2). Catalysed by pyrroline-5-carboxylate reductase: proC.
- O-Phospho-L-serine => L-Cysteine. O-Phospho-L-serine + Hydrogen sulfide <=> L-Cysteine + Orthophosphate (R07274, EC 2.5.1.47). Catalysed by cysteine synthase: cysK.
- L-Histidinol => L-Histidine. L-Histidinol + 2 NAD+ + H2O <=> L-Histidine + 2 NADH + 2 H+ (R01158, EC 1.1.1.23). Catalysed by histidinol dehydrogenase: hisD.
- L-Leucine <=> 4-Methyl-2-oxopentanoate. L-Leucine + 2-Oxoglutarate <=> 4-Methyl-2-oxopentanoate + L-Glutamate (R01090, EC 2.6.1.42). Catalysed by branched-chain amino acid aminotransferase: ilvE.

The pathway described above: Biosynthesis of amino acids - Amycolatopsis mediterranei S699
KEGG pathway amm01230
Class: Pathway map

This map presents a modular architecture of the biosynthesis pathways of twenty amino acids, which may be viewed as consisting of the core part and its extensions. The core part is the KEGG module for conversion of three-carbon compounds from glyceraldehyde-3P to pyruvate, together with the pathways around serine and glycine. This KEGG module is the most conserved one in the KEGG MODULE database and is found in almost all the completely sequenced genomes. The extensions are the pathways containing the reaction modules RM001, RM033, RM032, and RM002 for biosynthesis of branched-chain amino acids (left) and basic amino acids (bottom), and the pathways for biosynthesis of histidine and aromatic amino acids (top right). It is interesting to note that the so-called essential amino acids that cannot be synthesized in human and other organisms generally appear in these extensions. Furthermore, the bottom extension of basic amino acids appears to be most divergent containing multiple pathways for lysine biosynthesis and multiple gene sets for arginine biosynthesis.

## Modules complete in this genome
- Valine/isoleucine biosynthesis, pyruvate => valine / 2-oxobutanoate => isoleucine (M00019)
- Serine biosynthesis, glycerate-3P => serine (M00020)
- Histidine biosynthesis, PRPP => histidine (M00026)
- Ornithine biosynthesis, glutamate => ornithine (M00028)
- Ectoine biosynthesis, aspartate => ectoine (M00033)
- Citrate cycle, first carbon oxidation, oxaloacetate => 2-oxoglutarate (M00010)
- Glycolysis, core module involving three-carbon compounds (M00002)
- PRPP biosynthesis, ribose-5P => PRPP (M00005)
- Pentose phosphate pathway, non-oxidative phase, fructose-6P => ribose-5P (M00007)
- Proline biosynthesis, glutamate => proline (M00015)
- Lysine biosynthesis, succinyl-DAP pathway, aspartate => lysine (M00016)
- Methionine biosynthesis, aspartate => homoserine => methionine (M00017)
- Threonine biosynthesis, aspartate => homoserine => threonine (M00018)
- Isoleucine biosynthesis, threonine => 2-oxobutanoate => isoleucine (M00570)
- Leucine biosynthesis, 2-oxoisovalerate => 2-oxoisocaproate (M00432)
- Arginine biosynthesis, ornithine => arginine (M00844)
